L-proline degradation I in Flavonifractor plautii
Subsystem of YL31 (AGStecher/OMM12-Resource), a genome-scale metabolic model of Flavonifractor plautii. It holds 3 reactions and 1 gene.

reaction | equation | compartment | EC | gene rule | PMID
L-glutamate 5-semialdehyde dehydratase (spontaneous) | L-Glutamate5-semialdehyde → H2O + H+ + 1-Pyrroline-5-carboxylate | cytosol | - | - | -
L-erythro-4-Hydroxyglutamate:NAD+ oxidoreductase | 2 H+ + NADH + 4-Hydroxy-L-glutamate ⇌ H2O + NAD + L-4-Hydroxyglutamatesemialdehyde | cytosol | 1.5.5.2 | - | -
proline oxidase | L-Proline + Ubiquinone-8 → H+ + 1-Pyrroline-5-carboxylate + Ubiquinol-8 | cytosol | 1.5.1.2 | QQR06340_1 | -